Vitamin B2 metabolism in Bacteroides uniformis ATCC 8492
Subsystem of AGORA2 Bacteroides uniformis ATCC 8492, a genome-scale metabolic model of Bacteroides uniformis ATCC 8492, version 2.01. It holds 14 reactions and 14 genes.

1. 3,4-Dihydroxy-2-butanone-4-phosphate synthase (DB4PS), EC 4.1.99.12
   D-ribulose 5-phosphate(2-) => 3,4-dihydroxy-2-butanone 4-phosphate + Formate + H+  (cytosol)
   Genes: 411479.1."3276_6.peg or 411479.1.540_6".peg

2. riboflavin synthase (RBFSa), EC 2.5.1.9
   4-(1-D-Ribitylamino)-5-aminouracil + 3,4-dihydroxy-2-butanone 4-phosphate => 6,7-Dimethyl-8-(1-D-ribityl)lumazine + 2 H2O + phosphate  (cytosol)
   Genes: 411479.1.37_8.peg

3. riboflavin synthase (RBFSb), EC 2.5.1.9
   2 6,7-Dimethyl-8-(1-D-ribityl)lumazine => 4-(1-D-Ribitylamino)-5-aminouracil + Riboflavin  (cytosol)
   Genes: 411479.1.3755_10.peg

4. Riboflavin Kinase (RBFK), EC 2.7.1.26
   ATP + Riboflavin => ADP + FMN + H+  (cytosol)
   Genes: 411479.1.3401_17_19.peg

5. FMN Adenylyltransferase (FMNAT), EC 2.7.7.2
   ATP + FMN + H+ => FAD + Diphosphate  (cytosol)
   Genes: 411479.1.3401_17_19.peg

6. FMN reductase (FMNRx2), EC 1.5.1.29
   FMN + H+ + NADPH => Reduced FMN + NADP+  (cytosol)
   Genes: 411479.1.peg.1864

7. diaminohydroxyphosphoribosylaminopryrimidine deaminase (25drapp) (DHPPDA2), EC 3.5.4.26
   2,5-Diamino-6-(ribosylamino)-4-(3H)-pyrimidinone 5-phosphate + H2O + H+ => 5-Amino-6-(5-phosphoribosylamino)uracil + Ammonium  (cytosol)
   Genes: 411479.1.729_2_5.peg

8. 5-amino-6-(5-phosphoribosylamino)uracil reductase (APRAUR), EC 1.1.1.193
   5-Amino-6-(5-phosphoribosylamino)uracil + H+ + NADPH => 5-Amino-6-(5-phosphoribitylamino)uracil + NADP+  (cytosol)
   Genes: 411479.1.729_2_5.peg

9. pyrimidine phosphatase (PMDPHT), EC 3.1.3.-
   5-Amino-6-(5-phosphoribitylamino)uracil + H2O => 4-(1-D-Ribitylamino)-5-aminouracil + phosphate  (cytosol)

10. Ferroxidase (FERO), EC 1.16.3.1
   4 Fe2+ + 4 H+ + O2 => 4 Fe3+ + 2 H2O  (cytosol)
   Genes: 411479.1.peg.1255

11. GTP cyclohydrolase II (GTPCII), EC 3.5.4.25
   GTP + 3 H2O => 2,5-Diamino-6-hydroxy-4-(5-phosphoribosylamino)-pyrimidine + Formate + 2 H+ + Diphosphate  (cytosol)
   Genes: 411479.1."3276_6.peg or 411479.1.540_6".peg

12. diaminohydroxyphosphoribosylaminopyrimidine deaminase (DHPPDA), EC 3.5.4.26
   2,5-Diamino-6-hydroxy-4-(5-phosphoribosylamino)-pyrimidine + H2O + H+ => 5-Amino-6-(5-phosphoribosylamino)uracil + Ammonium  (cytosol)
   Genes: 411479.1.peg.729

13. GTP diphosphokinase (GTPDPK), EC 2.7.6.5
   ATP + GTP => AMP + Guanosine 3-diphosphate 5-triphosphate + H+  (cytosol)
   Genes: 411479.1.peg.2064 or 411479.1.peg.266

14. 5-Nucleotidase (dTMP) (NTD5_a), EC 3.1.3.35, 3.1.3.5, 3.1.3.89
   H2O + NMN => phosphate + N-Ribosylnicotinamide  (cytosol)
   Genes: 411479.1.peg.2180 or (411479.1.peg.691 and 411479.1.peg.693)

Genes: 411479.1.729_2_5.peg, 411479.1."3276_6.peg, 411479.1.540_6".peg, 411479.1.peg.729, 411479.1.peg.1255, 411479.1.3401_17_19.peg, 411479.1.peg.1864, 411479.1.peg.2064, 411479.1.peg.266, 411479.1.peg.2180, 411479.1.peg.691, 411479.1.peg.693, 411479.1.37_8.peg, 411479.1.3755_10.peg